One subsystem of Streptococcus_thermophilus_LMG18311 (SystemsBioinformatics/pub-data), a genome-scale metabolic model of Streptococcus thermophilus: 14 reactions and 13 genes.
The model file names no subsystems; reactions are grouped by the subsystem or pathway that their identifiers have in BiGG, VMH, KEGG or MetaCyc, so a group may be only a fragment of its pathway.

reaction | equation | compartment | EC | gene rule | PMID
acetylornithine transaminase | N2 Acetyl L ornithine + 2 Oxoglutarate ⇌ L Glutamate + N Acetyl L glutamate 5 semialdehyde | cytosol | 2.6.1.11 | stu0467 | -
N acetyl g glutamyl phosphate reductase | Phosphate + N Acetyl L glutamate 5 semialdehyde + NADP+ ⇌ Nicotinamide adenine dinucleotide phosphate reduced + H + N Acetyl L glutamyl 5 phosphate | cytosol | 1.2.1.38 | stu0464 | -
glutamate 5 kinase | L Glutamate + ATP → ADP + L Glutamate 5 phosphate | cytosol | 2.7.2.11 | stu1711 | -
glutamate 5 semialdehyde dehydrogenase | Nicotinamide adenine dinucleotide phosphate reduced + L Glutamate 5 phosphate + H → Phosphate + L Glutamate 5 semialdehyde + NADP+ | cytosol | 1.2.1.41 | stu1710 | -
L glutamate 5 semialdehyde dehydratase spontaneous | L Glutamate 5 semialdehyde ⇌ H2O + H + 1 Pyrroline 5 carboxylate | cytosol | - | - | -
succinate semialdehyde dehydrogenase NADP | Succinic semialdehyde + NADP+ + H2O → Nicotinamide adenine dinucleotide phosphate reduced + Succinate + 2 H | cytosol | 1.2.1.16, 1.2.1.79 | stu1263 | -
succinate semialdehyde dehydrogenase NAD | Succinic semialdehyde + H2O + NAD+ → Succinate + 2 H + Nicotinamide adenine dinucleotide reduced | cytosol | 1.2.1.16, 1.2.1.24 | stu1263 | -
carbamoyl phosphate synthase glutamine hydrolysing | L Glutamine + H2O + 2 ATP + Bicarbonate → L Glutamate + 2 ADP + Phosphate + Carbamoyl phosphate + 2 H | cytosol | 6.3.5.5 | stu0526 and stu0527 | -
ornithine carbamoyltransferase | Carbamoyl phosphate + L Ornithine ⇌ L Citrulline + H + Phosphate | cytosol | 2.1.3.3 | stu0603 | -
argininosuccinate synthase | L Citrulline + L Aspartate + ATP → Diphosphate + N omega L Arginino succinate + H + AMP | cytosol | 6.3.4.5 | stu1813 | -
argininosuccinate lyase | N omega L Arginino succinate ⇌ Fumarate + L Arginine | cytosol | 4.3.2.1 | stu1812 | -
agmatinase | Agmatine + H2O → Urea + Putrescine | cytosol | 3.5.3.11 | stu0921 | -
methylthioadenosine nucleosidase | H2O + 5 Methylthioadenosine → Adenine + 5 Methylthio D ribose | cytosol | 3.2.2.16, 3.2.2.9 | stu0566 | -
acetylglutamate kinase | ATP + N Acetyl L glutamate → ADP + N Acetyl L glutamyl 5 phosphate | cytosol | 2.7.2.8 | stu0466 | -

Subsystem: Arginine and proline metabolism